# Carbon metabolism - Rufibacter sp. DG15C
KEGG pathway rud01200
Organism: Rufibacter sp. DG15C (Prokaryotes > Bacteria > Bacteroidota > Rufibacter)
Projected from a reference pathway through KEGG orthologs, so not all of it need apply to this organism.
Class: Pathway map

Carbon metabolism is the most basic aspect of life. This map presents an overall view of central carbon metabolism, where the number of carbons is shown for each compound denoted by a circle, excluding a cofactor (CoA, CoM, THF, or THMPT) that is replaced by an asterisk. The map contains carbon utilization pathways of glycolysis (map00010), pentose phosphate pathway (map00030), and citrate cycle (map00020), and six known carbon fixation pathways (map00710 and map00720) as well as some pathways of methane metabolism (map00680). The six carbon fixation pathways are: (1) reductive pentose phosphate cycle (Calvin cycle) in plants and cyanobacteria that perform oxygenic photosynthesis, (2) reductive citrate cycle in photosynthetic green sulfur bacteria and some chemolithoautotrophs, (3) 3-hydroxypropionate bi-cycle in photosynthetic green nonsulfur bacteria, two variants of 4-hydroxybutyrate pathways in Crenarchaeota called (4) hydroxypropionate-hydroxybutyrate cycle and (5) dicarboxylate-hydroxybutyrate cycle, and (6) reductive acetyl-CoA pathway in methanogenic bacteria.

Glycolysis (Embden-Meyerhof pathway), glucose => pyruvate (module M00001, complete in this genome)
Step 1: alpha-D-Glucose => alpha-D-Glucose 6-phosphate. ATP + alpha-D-Glucose <=> ADP + alpha-D-Glucose 6-phosphate (R01786, EC 2.7.1.2). Catalysed by glucokinase: TH61_16485.
Step 2: alpha-D-Glucose 6-phosphate <=> D-Fructose 6-phosphate (R13199, EC 5.3.1.9). Catalysed by glucose-6-phosphate isomerase: pgi (TH61_10240).
Step 3: D-Fructose 6-phosphate => D-Fructose 1,6-bisphosphate. ATP + D-Fructose 6-phosphate <=> ADP + D-Fructose 1,6-bisphosphate (R00756, EC 2.7.1.11). Catalysed by 6-phosphofructokinase 1: TH61_17065; 6-phosphofructokinase 2: TH61_05065.
Step 4: D-Fructose 1,6-bisphosphate <=> Glycerone phosphate + D-Glyceraldehyde 3-phosphate (R01068, EC 4.1.2.13). Catalysed by fructose-bisphosphate aldolase, class II: TH61_06215; fructose-bisphosphate aldolase, class I: TH61_02705.
Step 5: Glycerone phosphate <=> D-Glyceraldehyde 3-phosphate. D-Glyceraldehyde 3-phosphate <=> Glycerone phosphate (R01015, EC 5.3.1.1). Catalysed by triosephosphate isomerase (TIM): TH61_04235.
Step 6: D-Glyceraldehyde 3-phosphate <=> 3-Phospho-D-glyceroyl phosphate. D-Glyceraldehyde 3-phosphate + Orthophosphate + NAD+ <=> 3-Phospho-D-glyceroyl phosphate + NADH + H+ (R01061, EC 1.2.1.12). Catalysed by glyceraldehyde 3-phosphate dehydrogenase (phosphorylating): TH61_13170.
Step 7: 3-Phospho-D-glyceroyl phosphate <=> 3-Phospho-D-glycerate. ATP + 3-Phospho-D-glycerate <=> ADP + 3-Phospho-D-glyceroyl phosphate (R01512, EC 2.7.2.3). Catalysed by phosphoglycerate kinase: pgk (TH61_17520).
Step 8: 3-Phospho-D-glycerate <=> 2-Phospho-D-glycerate. 2-Phospho-D-glycerate <=> 3-Phospho-D-glycerate (R01518, EC 5.4.2.11, 5.4.2.12). Catalysed by 2,3-bisphosphoglycerate-independent phosphoglycerate mutase: TH61_06035; 2,3-bisphosphoglycerate-dependent phosphoglycerate mutase: TH61_13385.
Step 9: 2-Phospho-D-glycerate <=> Phosphoenolpyruvate. 2-Phospho-D-glycerate <=> Phosphoenolpyruvate + H2O (R00658, EC 4.2.1.11). Catalysed by enolase 1/2/3: eno (TH61_09730).
Step 10: Phosphoenolpyruvate => Pyruvate. ATP + Pyruvate <=> ADP + Phosphoenolpyruvate (R00200, EC 2.7.1.40). Catalysed by pyruvate kinase: TH61_11255, TH61_15980.

Citrate cycle (TCA cycle, Krebs cycle) (module M00009, complete in this genome)
Step 1: Acetyl-CoA + Oxaloacetate <=> Citrate. Citrate + CoA <=> Acetyl-CoA + H2O + Oxaloacetate (R00351, EC 2.3.3.1). Catalysed by citrate synthase: gltA (TH61_15585).
Step 2: Citrate => Isocitrate. Citrate <=> cis-Aconitate + H2O (R01325, EC 4.2.1.3). Catalysed by aconitate hydratase: TH61_17660. Then: Isocitrate <=> cis-Aconitate + H2O (R01900, EC 4.2.1.3). Catalysed by aconitate hydratase: TH61_17660. Alternatively: Citrate <=> Isocitrate (R01324, EC 4.2.1.3). Catalysed by aconitate hydratase: TH61_17660.
Step 3: Isocitrate => 2-Oxoglutarate. Isocitrate + NADP+ <=> Oxalosuccinate + NADPH + H+ (R01899, EC 1.1.1.42). Catalysed by isocitrate dehydrogenase: TH61_03570. Then: Oxalosuccinate <=> 2-Oxoglutarate + CO2 (R00268, EC 1.1.1.42). Catalysed by isocitrate dehydrogenase: TH61_03570. Alternatively: Isocitrate + NADP+ <=> 2-Oxoglutarate + CO2 + NADPH + H+ (R00267, EC 1.1.1.42). Catalysed by isocitrate dehydrogenase: TH61_03570. Alternatively: Isocitrate + NAD+ <=> 2-Oxoglutarate + CO2 + NADH + H+ (R00709, EC 1.1.1.41). Catalysed by isocitrate dehydrogenase (NAD+): TH61_07095.
Step 4: 2-Oxoglutarate + Enzyme N6-(lipoyl)lysine => [Dihydrolipoyllysine-residue succinyltransferase] S-succinyldihydrolipoyllysine. 2-Oxoglutarate + Thiamin diphosphate <=> 3-Carboxy-1-hydroxypropyl-ThPP + CO2 (R00621, EC 1.2.4.2). Catalysed by 2-oxoglutarate dehydrogenase E1 component: TH61_04520. Then: 3-Carboxy-1-hydroxypropyl-ThPP + Enzyme N6-(lipoyl)lysine <=> [Dihydrolipoyllysine-residue succinyltransferase] S-succinyldihydrolipoyllysine + Thiamin diphosphate (R03316, EC 1.2.4.2). Catalysed by 2-oxoglutarate dehydrogenase E1 component: TH61_04520. Alternatively: 2-Oxoglutarate + Enzyme N6-(lipoyl)lysine <=> [Dihydrolipoyllysine-residue succinyltransferase] S-succinyldihydrolipoyllysine + CO2 (R01700, EC 1.2.4.2). Catalysed by 2-oxoglutarate dehydrogenase E1 component: TH61_04520.
Step 5: [Dihydrolipoyllysine-residue succinyltransferase] S-succinyldihydrolipoyllysine => Succinyl-CoA + Enzyme N6-(dihydrolipoyl)lysine. Succinyl-CoA + Enzyme N6-(dihydrolipoyl)lysine <=> CoA + [Dihydrolipoyllysine-residue succinyltransferase] S-succinyldihydrolipoyllysine (R02570, EC 2.3.1.61). Catalysed by 2-oxoglutarate dehydrogenase E2 component (dihydrolipoamide succinyltransferase): TH61_04515, TH61_10460.
Step 6: Enzyme N6-(dihydrolipoyl)lysine => Enzyme N6-(lipoyl)lysine. Enzyme N6-(dihydrolipoyl)lysine + NAD+ <=> Enzyme N6-(lipoyl)lysine + NADH + H+ (R07618, EC 1.8.1.4). Catalysed by dihydrolipoyl dehydrogenase: TH61_04510, TH61_05465, TH61_11930.
Step 7: Succinyl-CoA <=> Succinate. ATP + Succinate + CoA <=> ADP + Orthophosphate + Succinyl-CoA (R00405, EC 6.2.1.5). Catalysed by succinyl-CoA synthetase alpha subunit: TH61_03380; succinyl-CoA synthetase beta subunit: sucC (TH61_17545).
Step 8: Succinate <=> Fumarate. Quinone + Succinate <=> Hydroquinone + Fumarate (R02164, EC 1.3.5.1). Catalysed by succinate dehydrogenase flavoprotein subunit: sdhA (TH61_17725); succinate dehydrogenase iron-sulfur subunit: TH61_17730; succinate dehydrogenase cytochrome b subunit: TH61_17720.
Step 9: Fumarate <=> (S)-Malate. (S)-Malate <=> Fumarate + H2O (R01082, EC 4.2.1.2). Catalysed by fumarate hydratase, class II: fumC (TH61_06310).
Step 10: (S)-Malate => Oxaloacetate. (S)-Malate + NAD+ <=> Oxaloacetate + NADH + H+ (R00342, EC 1.1.1.37). Catalysed by malate dehydrogenase: TH61_01850. Alternatively: (S)-Malate + Quinone <=> Oxaloacetate + Hydroquinone (R00361, EC 1.1.5.4). Catalysed by malate dehydrogenase (quinone): TH61_14235.

Pentose phosphate pathway, non-oxidative phase, fructose-6P => ribose-5P (module M00007, complete in this genome)
Step 1: D-Fructose 6-phosphate + D-Glyceraldehyde 3-phosphate <=> D-Erythrose 4-phosphate + D-Xylulose 5-phosphate (R01067, EC 2.2.1.1). Catalysed by transketolase: TH61_17015, TH61_17025.
Step 2: D-Erythrose 4-phosphate + D-Fructose 6-phosphate <=> Sedoheptulose 7-phosphate + D-Glyceraldehyde 3-phosphate. Sedoheptulose 7-phosphate + D-Glyceraldehyde 3-phosphate <=> D-Erythrose 4-phosphate + D-Fructose 6-phosphate (R08575, EC 2.2.1.2). Catalysed by transaldolase: TH61_13585.
Step 3: Sedoheptulose 7-phosphate + D-Glyceraldehyde 3-phosphate <=> D-Ribose 5-phosphate + D-Xylulose 5-phosphate (R01641, EC 2.2.1.1). Catalysed by transketolase: TH61_17015, TH61_17025.
Step 4: D-Xylulose 5-phosphate <=> D-Ribulose 5-phosphate. D-Ribulose 5-phosphate <=> D-Xylulose 5-phosphate (R01529, EC 5.1.3.1). Catalysed by ribulose-phosphate 3-epimerase: TH61_14780.
Step 5: D-Ribulose 5-phosphate <=> D-Ribose 5-phosphate. D-Ribose 5-phosphate <=> D-Ribulose 5-phosphate (R01056, EC 5.3.1.6). Catalysed by ribose 5-phosphate isomerase B: TH61_05885.

Glycine cleavage system (module M00621, complete in this genome)
Step 1: Glycine + Lipoylprotein <=> [Protein]-S8-aminomethyldihydrolipoyllysine + CO2 (R03425, EC 1.4.4.2). Catalysed by glycine cleavage system P protein (glycine dehydrogenase): TH61_04620.
Step 2: [Protein]-S8-aminomethyldihydrolipoyllysine + Tetrahydrofolate <=> Dihydrolipoylprotein + 5,10-Methylenetetrahydrofolate + Ammonia (R04125, EC 2.1.2.10). Catalysed by glycine cleavage system T protein (aminomethyltransferase): TH61_02385.
Step 3: Dihydrolipoylprotein => Lipoylprotein. Dihydrolipoylprotein + NAD+ <=> Lipoylprotein + NADH + H+ (R03815, EC 1.8.1.4). Catalysed by dihydrolipoyl dehydrogenase: TH61_04510, TH61_05465, TH61_11930.
Step 4: From the substrate of step 2: Glycine + Tetrahydrofolate => Ammonia + 5,10-Methylenetetrahydrofolate. Glycine + Tetrahydrofolate + NAD+ <=> 5,10-Methylenetetrahydrofolate + Ammonia + CO2 + NADH + H+ (R01221, EC 1.4.1.27). Catalysed by glycine cleavage system P protein (glycine dehydrogenase): TH61_04620; dihydrolipoyl dehydrogenase: TH61_04510, TH61_05465, TH61_11930; glycine cleavage system T protein (aminomethyltransferase): TH61_02385; glycine cleavage system H protein: TH61_03915.

Cysteine biosynthesis, serine => cysteine (module M00021, complete in this genome)
Step 1: L-Serine => O-Acetyl-L-serine. L-Serine + Acetyl-CoA <=> O-Acetyl-L-serine + CoA (R00586, EC 2.3.1.30). Catalysed by serine O-acetyltransferase: TH61_02850.
Step 2: O-Acetyl-L-serine + Hydrogen sulfide => L-Cysteine. O-Acetyl-L-serine + Hydrogen sulfide <=> L-Cysteine + Acetate (R00897, EC 2.5.1.47). Catalysed by cysteine synthase: TH61_02845.

Reductive pentose phosphate cycle (Calvin cycle) (module M00165, partly present)
Step 1: CO2 + D-Ribulose 1,5-bisphosphate => 3-Phospho-D-glycerate. Reaction R00024. No gene is listed for this step.
Step 2: 3-Phospho-D-glycerate <=> 3-Phospho-D-glyceroyl phosphate. Reaction R01512 (pgk), as in step 7 of module M00001.
Step 3: 3-Phospho-D-glyceroyl phosphate <=> D-Glyceraldehyde 3-phosphate. Reaction R01061 (TH61_13170), as in step 6 of module M00001.
Step 4: D-Glyceraldehyde 3-phosphate <=> Glycerone phosphate. Reaction R01015 (TH61_04235), as in step 5 of module M00001.
Step 5: D-Glyceraldehyde 3-phosphate + Glycerone phosphate <=> D-Fructose 1,6-bisphosphate. Reaction R01068 (TH61_06215, TH61_02705), as in step 4 of module M00001.
Step 6: D-Fructose 1,6-bisphosphate => D-Fructose 6-phosphate. D-Fructose 1,6-bisphosphate + H2O <=> D-Fructose 6-phosphate + Orthophosphate (R00762, EC 3.1.3.11). Catalysed by fructose-1,6-bisphosphatase I: TH61_02230, TH61_16835.
Step 7: D-Fructose 6-phosphate + D-Glyceraldehyde 3-phosphate <=> D-Erythrose 4-phosphate + D-Xylulose 5-phosphate. Reaction R01067 (TH61_17015, TH61_17025), as in step 1 of module M00007.
Step 8: D-Erythrose 4-phosphate + Glycerone phosphate => Sedoheptulose 1,7-bisphosphate. Sedoheptulose 1,7-bisphosphate <=> Glycerone phosphate + D-Erythrose 4-phosphate (R01829, EC 4.1.2.13). Catalysed by fructose-bisphosphate aldolase, class II: TH61_06215; fructose-bisphosphate aldolase, class I: TH61_02705.
Step 9: From the product of step 7: D-Erythrose 4-phosphate + D-Fructose 6-phosphate <=> Sedoheptulose 7-phosphate + D-Glyceraldehyde 3-phosphate. Reaction R08575 (TH61_13585), as in step 2 of module M00007.
Step 10: From the product of step 8: Sedoheptulose 1,7-bisphosphate => Sedoheptulose 7-phosphate. Reaction R01845. No gene is listed for this step.
Step 11: Sedoheptulose 7-phosphate + D-Glyceraldehyde 3-phosphate <=> D-Ribose 5-phosphate + D-Xylulose 5-phosphate. Reaction R01641 (TH61_17015, TH61_17025), as in step 3 of module M00007.
Step 12: D-Ribose 5-phosphate <=> D-Ribulose 5-phosphate. Reaction R01056 (TH61_05885), as in step 5 of module M00007.
Step 13: From the product of step 11: D-Xylulose 5-phosphate <=> D-Ribulose 5-phosphate. Reaction R01529 (TH61_14780), as in step 4 of module M00007.
Step 14: D-Ribulose 5-phosphate => D-Ribulose 1,5-bisphosphate. Reaction R01523. No gene is listed for this step.

Propanoyl-CoA metabolism, propanoyl-CoA => succinyl-CoA (module M00741, partly present)
Step 1: Propanoyl-CoA => (S)-Methylmalonyl-CoA. ATP + Propanoyl-CoA + HCO3- <=> ADP + Orthophosphate + (S)-Methylmalonyl-CoA (R01859, EC 6.4.1.3). Catalysed by propionyl-CoA carboxylase beta subunit: TH61_01670.
Step 2: (S)-Methylmalonyl-CoA => (R)-Methylmalonyl-CoA. (R)-Methylmalonyl-CoA <=> (S)-Methylmalonyl-CoA (R02765, EC 5.1.99.1). Catalysed by methylmalonyl-CoA/ethylmalonyl-CoA epimerase: TH61_00745.
Step 3: (R)-Methylmalonyl-CoA <=> Succinyl-CoA (R00833, EC 5.4.99.2). Catalysed by methylmalonyl-CoA mutase: TH61_02075, TH61_02090.

Serine biosynthesis, glycerate-3P => serine (module M00020, partly present)
Step 1: 3-Phospho-D-glycerate => 3-Phosphonooxypyruvate. 3-Phospho-D-glycerate + NAD+ <=> 3-Phosphonooxypyruvate + NADH + H+ (R01513, EC 1.1.1.95). Catalysed by D-3-phosphoglycerate dehydrogenase / 2-oxoglutarate reductase: TH61_04710, TH61_13340.
Step 2: 3-Phosphonooxypyruvate => O-Phospho-L-serine. O-Phospho-L-serine + 2-Oxoglutarate <=> 3-Phosphonooxypyruvate + L-Glutamate (R04173, EC 2.6.1.52). Catalysed by phosphoserine aminotransferase: TH61_02135, TH61_04705.
Step 3: O-Phospho-L-serine => L-Serine. Reaction R00582. No gene is listed for this step.

Further reactions
- Acetyl-CoA => Malonyl-CoA. ATP + Acetyl-CoA + HCO3- <=> ADP + Orthophosphate + Malonyl-CoA (R00742, EC 6.4.1.2). Catalysed by acetyl-CoA carboxylase, biotin carboxylase subunit: TH61_13285; acetyl-CoA carboxylase carboxyl transferase subunit alpha: TH61_15435; acetyl-CoA carboxylase biotin carboxyl carrier protein: TH61_13290.
- Succinate semialdehyde <=> 4-Hydroxybutanoic acid. 4-Hydroxybutanoic acid + NADP+ <=> Succinate semialdehyde + H+ + NADPH (R09281, EC 1.1.1.-). Catalysed by glyoxylate/succinic semialdehyde reductase: TH61_01360.
- Crotonoyl-CoA <=> (S)-3-Hydroxybutanoyl-CoA. (S)-3-Hydroxybutanoyl-CoA <=> Crotonoyl-CoA + H2O (R03026, EC 4.2.1.150). Catalysed by short-chain-enoyl-CoA hydratase: TH61_07615.
- (S)-3-Hydroxybutanoyl-CoA <=> Acetoacetyl-CoA. (S)-3-Hydroxybutanoyl-CoA + NAD+ <=> Acetoacetyl-CoA + NADH + H+ (R01975, EC 1.1.1.35). Catalysed by 3-hydroxyacyl-CoA dehydrogenase: TH61_04415.
- Acetoacetyl-CoA <=> Acetyl-CoA. 2 Acetyl-CoA <=> CoA + Acetoacetyl-CoA (R00238, EC 2.3.1.9). Catalysed by acetyl-CoA C-acetyltransferase: TH61_16655.
- (2S)-Ethylmalonyl-CoA <=> (2R)-Ethylmalonyl-CoA (R09979, EC 5.1.99.1). Catalysed by methylmalonyl-CoA/ethylmalonyl-CoA epimerase: TH61_00745.
- Pyruvate => Oxaloacetate. ATP + Pyruvate + HCO3- <=> ADP + Orthophosphate + Oxaloacetate (R00344, EC 6.4.1.1). Catalysed by pyruvate carboxylase: TH61_13425.
- Hydrogen peroxide => Oxygen. 2 Hydrogen peroxide <=> Oxygen + 2 H2O (R00009, EC 1.11.1.6). Catalysed by catalase: TH61_00310.
- Glycine => L-Serine. 5,10-Methylenetetrahydrofolate + Glycine + H2O <=> Tetrahydrofolate + L-Serine (R00945, EC 2.1.2.1). Catalysed by glycine hydroxymethyltransferase: glyA (TH61_05895).
- Hydroxypyruvate => D-Glycerate. D-Glycerate + NADP+ <=> Hydroxypyruvate + NADPH + H+ (R01392, EC 1.1.1.79). Catalysed by glyoxylate/succinic semialdehyde reductase: TH61_01360.
- D-Glucono-1,5-lactone 6-phosphate => 6-Phospho-D-gluconate. D-Glucono-1,5-lactone 6-phosphate + H2O <=> 6-Phospho-D-gluconate (R02035, EC 3.1.1.31). Catalysed by 6-phosphogluconolactonase: TH61_02980.
- Coenzyme M 7-mercaptoheptanoylthreonine-phosphate heterodisulfide => Coenzyme B + Coenzyme M. Coenzyme M 7-mercaptoheptanoylthreonine-phosphate heterodisulfide + Dihydromethanophenazine <=> Coenzyme B + Coenzyme M + Methanophenazine (R04540, EC 1.8.98.1). Catalysed by heterodisulfide reductase subunit D: TH61_06835.
- Acetate => Acetyl-CoA. ATP + Acetate + CoA <=> AMP + Diphosphate + Acetyl-CoA (R00235, EC 6.2.1.1). Catalysed by acetyl-CoA synthetase: TH61_02410.
- 10-Formyltetrahydrofolate => 5,10-Methenyltetrahydrofolate. 5,10-Methenyltetrahydrofolate + H2O <=> 10-Formyltetrahydrofolate + H+ (R01655, EC 3.5.4.9). Catalysed by methylenetetrahydrofolate dehydrogenase (NADP+) / methenyltetrahydrofolate cyclohydrolase: TH61_15600.
- 5,10-Methenyltetrahydrofolate => 5,10-Methylenetetrahydrofolate. 5,10-Methylenetetrahydrofolate + NADP+ <=> 5,10-Methenyltetrahydrofolate + NADPH (R01220, EC 1.5.1.5). Catalysed by methylenetetrahydrofolate dehydrogenase (NADP+) / methenyltetrahydrofolate cyclohydrolase: TH61_15600.
- 5,10-Methylenetetrahydrofolate => 5-Methyltetrahydrofolate. 5-Methyltetrahydrofolate + NAD+ <=> 5,10-Methylenetetrahydrofolate + NADH + H+ (R07168, EC 1.5.1.54). Catalysed by methylenetetrahydrofolate reductase (NADH): TH61_03220.
- Oxaloacetate => Phosphoenolpyruvate. ATP + Oxaloacetate <=> ADP + Phosphoenolpyruvate + CO2 (R00341, EC 4.1.1.49). Catalysed by phosphoenolpyruvate carboxykinase (ATP): TH61_15395.
- (S)-Malate <=> Pyruvate + CO2. (S)-Malate + NADP+ <=> Pyruvate + CO2 + NADPH + H+ (R00216, EC 1.1.1.40). Catalysed by malate dehydrogenase (oxaloacetate-decarboxylating)(NADP+): TH61_03900.
- D-Ribose 5-phosphate <=> 5-Phospho-alpha-D-ribose 1-diphosphate. ATP + D-Ribose 5-phosphate <=> AMP + 5-Phospho-alpha-D-ribose 1-diphosphate (R01049, EC 2.7.6.1). Catalysed by ribose-phosphate pyrophosphokinase: TH61_02955.
- 2-Oxoglutarate <=> L-Glutamate. L-Glutamate + NADP+ + H2O <=> 2-Oxoglutarate + Ammonia + NADPH + H+ (R00248, EC 1.4.1.3). Catalysed by glutamate dehydrogenase (NAD(P)+): TH61_06495, TH61_07260.
- (Z)-But-2-ene-1,2,3-tricarboxylate <=> (2S,3R)-3-Hydroxybutane-1,2,3-tricarboxylate. (2S,3R)-3-Hydroxybutane-1,2,3-tricarboxylate <=> (Z)-But-2-ene-1,2,3-tricarboxylate + H2O (R04425, EC 4.2.1.99). Catalysed by aconitate hydratase A / 2-methylisocitrate dehydratase: TH61_17660.
- Pyruvate => Acetyl-CoA. Pyruvate + CoA + NAD+ <=> Acetyl-CoA + CO2 + NADH + H+ (R00209, EC 1.2.1.104). Catalysed by pyruvate dehydrogenase E1 component subunit alpha: TH61_06565; pyruvate dehydrogenase E1 component subunit beta: TH61_13725; dihydrolipoyl dehydrogenase: TH61_04510, TH61_05465, TH61_11930; pyruvate dehydrogenase E2 component (dihydrolipoyllysine-residue acetyltransferase): TH61_13380.
- (S)-3-Hydroxybutanoyl-CoA <=> Acetoacetyl-CoA. (S)-3-Hydroxybutanoyl-CoA + NADP+ <=> Acetoacetyl-CoA + NADPH + H+ (R01976, EC 1.1.1.157). Catalysed by 3-hydroxybutyryl-CoA dehydrogenase: TH61_06720, TH61_08580, TH61_14485.
- 2-Oxoglutarate => Succinyl-CoA. 2-Oxoglutarate + CoA + NAD+ <=> Succinyl-CoA + CO2 + NADH + H+ (R08549, EC 1.2.1.105). Catalysed by 2-oxoglutarate dehydrogenase E1 component: TH61_04520; dihydrolipoyl dehydrogenase: TH61_04510, TH61_05465, TH61_11930; 2-oxoglutarate dehydrogenase E2 component (dihydrolipoamide succinyltransferase): TH61_04515, TH61_10460.
- alpha-D-Glucose 6-phosphate <=> beta-D-Fructose 6-phosphate (R02740, EC 5.3.1.9). Catalysed by glucose-6-phosphate isomerase: pgi.
- L-Serine => Ammonia + Pyruvate. L-Serine <=> Pyruvate + Ammonia (R00220, EC 4.3.1.17). Catalysed by L-serine dehydratase: TH61_04750, TH61_14980.
- Links beta-D-Glucose and D-Glucono-1,5-lactone. beta-D-Glucose + NAD+ <=> D-Glucono-1,5-lactone + NADH + H+ (R01520, EC 1.1.1.47). Catalysed by glucose 1-dehydrogenase: TH61_09925.
- Links beta-D-Glucose and D-Glucono-1,5-lactone. beta-D-Glucose + NADP+ <=> D-Glucono-1,5-lactone + NADPH + H+ (R01521, EC 1.1.1.47). Catalysed by glucose 1-dehydrogenase: TH61_09925.

Modules complete in this genome
- Cysteine biosynthesis, serine => cysteine (M00021)
- Citrate cycle, first carbon oxidation, oxaloacetate => 2-oxoglutarate (M00010)
- Citrate cycle, second carbon oxidation, 2-oxoglutarate => oxaloacetate (M00011)
- Glycolysis, core module involving three-carbon compounds (M00002)
- PRPP biosynthesis, ribose-5P => PRPP (M00005)
- Glycolysis (Embden-Meyerhof pathway), glucose => pyruvate (M00001)
- Pentose phosphate pathway, non-oxidative phase, fructose-6P => ribose-5P (M00007)
- Citrate cycle (TCA cycle, Krebs cycle) (M00009)
- Glycine cleavage system (M00621)
- Pyruvate oxidation, pyruvate => acetyl-CoA (M00307)
